GCA_001077535.2 (dienerlab/2026_strain_course): PWY-8187
Organism: an organism or community that the file does not name
6 reactions and 3 genes.

reaction | equation | compartment | EC | gene rule | PMID
Carbamoyl-phosphate:L-ornithine carbamoyltransferase | Carbamoylphosphate + Ornithine -> Phosphate + H+ + Citrulline | cytosol | 2.1.3.3 | CP011968_1_1969 | -
trans-4-Hydroxy-L-proline:NAD+ 5-oxidoreductase | NAD + trans-4-Hydroxy-L-proline -> 2 H+ + NADH + 3-Hydroxy-L-1-pyrroline-5-carboxylate | cytosol | 1.5.1.2 | CP011968_1_1434 or CP011968_1_3210 | -
trans-4-Hydroxy-L-proline:NADP+ 5-oxidoreductase | NADP + trans-4-Hydroxy-L-proline -> 2 H+ + NADPH + 3-Hydroxy-L-1-pyrroline-5-carboxylate | cytosol | 1.5.1.2 | CP011968_1_1434 or CP011968_1_3210 | -
L-Proline:NAD+ 5-oxidoreductase | 2 H+ + NADH + 1-Pyrroline-5-carboxylate -> NAD + L-Proline | cytosol | 1.5.1.2 | CP011968_1_1434 or CP011968_1_3210 | -
proline oxidase | L-Proline + Ubiquinone-8 -> H+ + 1-Pyrroline-5-carboxylate + Ubiquinol-8 | cytosol | 1.5.1.2 | CP011968_1_1434 or CP011968_1_3210 | -
L-Proline:NADP+ 5-oxidoreductase | 2 H+ + NADPH + 1-Pyrroline-5-carboxylate -> NADP + L-Proline | cytosol | 1.5.1.2 | CP011968_1_1434 or CP011968_1_3210 | -

Genes: CP011968_1_1434, CP011968_1_3210, CP011968_1_1969